Exchange and demand reactions in Lacticaseibacillus rhamnosus
Subsystem of Lactobacillus rhamnosus strain Lrh10 (Tjmoutinho/Lactobacillus), a genome-scale metabolic model of Lacticaseibacillus rhamnosus. It holds 106 reactions.

Boundary reactions, extracellular, both ways: H+; L-methionine R-oxide; Pb; Glycine; L-alanylglycine; ala-L-Thr-L; ala-L-glu-L; Salicin; Cd2+; GLUM; D-Fructose; Glycerol-3-phosphate; H2O; Cu2+; D-Mannitol; Cys-Gly; GLCN; NH3; hexanesulfonate; Fe2+; Maltose; Glycerol; Gly-Met; Phosphate; L-Methionine; Choline sulfate; Zn2+; Choline; ala-L-asp-L; Sucrose; Melibiose; ethanesulfonate; Dulcose; Taurine; Gly-Phe; D-Serine; L-Serine; Xylose; D-Methionine; N-Acetyl-D-glucosamine; Butyro-betaine; Gly-Cys; Ursin; LACT; XAN; Gly-Gln; Riboflavin; Amylotriose; Sorbitol; D-Alanine; Mg; D-Mannose; Thyminose; Isethionate; butanesulfonate; L-Lysine; BET; Gly-Tyr; fe3; Na+; Mn2+; Co2+; ARSENOBETAINE; L-Methionine S-oxide; Hg2+; Ala-Leu; L-Cysteate; gly-asp-L; D-Glucose; MOPS; TRHL; D-Ribose; crotonobetaine; Sulfoacetate; gly-pro-L; Maltohexaose; Gly-Leu; O2; gly-glu-L; methanesulfonate; Ala-Gln; Uracil; L-Glutamine; met-L-ala-L; gly-asn-L; K+; Ala-His; Thiamin; CELB; L-Inositol; CO2; Heme; Folate; L-Arginine; Ca2+; Sulfate; Menaquinone 7; L-Valine; PAN; L-Tryptophan; Nicotinamide ribonucleotide; ocdca; Spermidine; Cl-; L-Isoleucine.
Boundary reactions, cytosol, both ways: Biomass.